The Consensus Genome-Scale Metabolic Model of Yeast (SysBioChalmers/overflow): Inositol phosphate metabolism (part 2 of 4)
Organism: Saccharomyces cerevisiae S288C
330 reactions and 31 genes.

80. PI 3,5-P2 phosphatase (1-16:1, 2-18:1), vacuolar membrane, EC 3.1.3.-
   0.085841 prot_P34756 [cytoplasm] + 0.0339289 prot_P42837 [cytoplasm] + 0.0183747 prot_P43601 [cytoplasm] + 0.0427304 prot_P53950 [cytoplasm] + 0.033271 prot_Q06708 [cytoplasm] + H2O [vacuolar membrane] + 1-phosphatidyl-1D-myo-inositol 3,5-bisphosphate (1-16:1, 2-18:1) [vacuolar membrane] => phosphate [vacuolar membrane] + 2 H+ [vacuolar membrane] + 1-phosphatidyl-1D-myo-inositol 3-phosphate (1-16:1, 2-18:1) [vacuolar membrane]
   Genes: FAB1 and FIG4 and ATG18 and VAC7 and VAC14
   Evidence: PMID 22345606
   Note: model.S(1658,1895) curated (PR #222)

81. phosphatidylinositol 3-kinase (1-16:1, 2-18:1), vacuolar membrane, EC 2.7.1.137, 2.7.11.1
   288840 prot_P22219 [cytoplasm] + 175210 prot_P22543 [cytoplasm] + 109828 prot_Q02948 [cytoplasm] + 88298.6 prot_Q05919 [cytoplasm] + H+ [vacuolar membrane] + ATP [vacuolar membrane] + 1-phosphatidyl-1D-myo-inositol (1-16:1, 2-18:1) [vacuolar membrane] => ADP [vacuolar membrane] + 1-phosphatidyl-1D-myo-inositol 3-phosphate (1-16:1, 2-18:1) [vacuolar membrane]
   Genes: VPS15 and VPS34 and VPS30 and VPS38
   Evidence: PMID 22345606
   Note: model.S(1658,1541) curated (PR #222)

82. phosphatidylinositol 3-kinase (1-16:1, 2-18:1), vacuolar membrane, EC 2.7.1.137, 2.7.11.1
   288840 prot_P22219 [cytoplasm] + 175210 prot_P22543 [cytoplasm] + 70232.6 prot_P38270 [cytoplasm] + 109828 prot_Q02948 [cytoplasm] + 90191 prot_Q05789 [cytoplasm] + H+ [vacuolar membrane] + ATP [vacuolar membrane] + 1-phosphatidyl-1D-myo-inositol (1-16:1, 2-18:1) [vacuolar membrane] => ADP [vacuolar membrane] + 1-phosphatidyl-1D-myo-inositol 3-phosphate (1-16:1, 2-18:1) [vacuolar membrane]
   Genes: VPS15 and VPS34 and ATG14 and VPS30 and ATG38
   Evidence: PMID 22345606
   Note: model.S(1658,1541) curated (PR #222)

83. phosphatidylinositol 3-kinase (1-18:0, 2-18:1), vacuolar membrane, EC 2.7.1.137, 2.7.11.1
   288840 prot_P22219 [cytoplasm] + 175210 prot_P22543 [cytoplasm] + H+ [vacuolar membrane] + ATP [vacuolar membrane] + 1-phosphatidyl-1D-myo-inositol (1-18:0, 2-18:1) [vacuolar membrane] => ADP [vacuolar membrane] + 1-phosphatidyl-1D-myo-inositol 3-phosphate (1-18:0, 2-18:1) [vacuolar membrane]
   Genes: VPS15 and VPS34
   Evidence: PMID 22345606
   Note: model.S(1658,1542) curated (PR #222)

84. PI 3-P 5-kinase (1-18:0, 2-18:1), vacuolar membrane, EC 2.7.1.150
   0.308214 prot_P34756 [cytoplasm] + H+ [vacuolar membrane] + ATP [vacuolar membrane] + 1-phosphatidyl-1D-myo-inositol 3-phosphate (1-18:0, 2-18:1) [vacuolar membrane] => ADP [vacuolar membrane] + 1-phosphatidyl-1D-myo-inositol 3,5-bisphosphate (1-18:0, 2-18:1) [vacuolar membrane]
   Genes: FAB1
   Evidence: PMID 22345606
   Note: model.S(1658,1566) curated (PR #222)

85. PI 3,5-P2 phosphatase (1-18:0, 2-18:1), vacuolar membrane, EC 3.1.3.-
   0.085841 prot_P34756 [cytoplasm] + 0.0339289 prot_P42837 [cytoplasm] + 0.0183747 prot_P43601 [cytoplasm] + 0.0427304 prot_P53950 [cytoplasm] + 0.033271 prot_Q06708 [cytoplasm] + H2O [vacuolar membrane] + 1-phosphatidyl-1D-myo-inositol 3,5-bisphosphate (1-18:0, 2-18:1) [vacuolar membrane] => phosphate [vacuolar membrane] + 2 H+ [vacuolar membrane] + 1-phosphatidyl-1D-myo-inositol 3-phosphate (1-18:0, 2-18:1) [vacuolar membrane]
   Genes: FAB1 and FIG4 and ATG18 and VAC7 and VAC14
   Evidence: PMID 22345606
   Note: model.S(1658,1896) curated (PR #222)

86. phosphatidylinositol 3-kinase (1-18:0, 2-18:1), vacuolar membrane, EC 2.7.1.137, 2.7.11.1
   288840 prot_P22219 [cytoplasm] + 175210 prot_P22543 [cytoplasm] + 109828 prot_Q02948 [cytoplasm] + 88298.6 prot_Q05919 [cytoplasm] + H+ [vacuolar membrane] + ATP [vacuolar membrane] + 1-phosphatidyl-1D-myo-inositol (1-18:0, 2-18:1) [vacuolar membrane] => ADP [vacuolar membrane] + 1-phosphatidyl-1D-myo-inositol 3-phosphate (1-18:0, 2-18:1) [vacuolar membrane]
   Genes: VPS15 and VPS34 and VPS30 and VPS38
   Evidence: PMID 22345606
   Note: model.S(1658,1542) curated (PR #222)

87. phosphatidylinositol 3-kinase (1-18:0, 2-18:1), vacuolar membrane, EC 2.7.1.137, 2.7.11.1
   288840 prot_P22219 [cytoplasm] + 175210 prot_P22543 [cytoplasm] + 70232.6 prot_P38270 [cytoplasm] + 109828 prot_Q02948 [cytoplasm] + 90191 prot_Q05789 [cytoplasm] + H+ [vacuolar membrane] + ATP [vacuolar membrane] + 1-phosphatidyl-1D-myo-inositol (1-18:0, 2-18:1) [vacuolar membrane] => ADP [vacuolar membrane] + 1-phosphatidyl-1D-myo-inositol 3-phosphate (1-18:0, 2-18:1) [vacuolar membrane]
   Genes: VPS15 and VPS34 and ATG14 and VPS30 and ATG38
   Evidence: PMID 22345606
   Note: model.S(1658,1542) curated (PR #222)

88. phosphatidylinositol 3-kinase (1-18:1, 2-18:1), vacuolar membrane, EC 2.7.1.137, 2.7.11.1
   288840 prot_P22219 [cytoplasm] + 175210 prot_P22543 [cytoplasm] + H+ [vacuolar membrane] + ATP [vacuolar membrane] + 1-phosphatidyl-1D-myo-inositol (1-18:1, 2-18:1) [vacuolar membrane] => ADP [vacuolar membrane] + 1-phosphatidyl-1D-myo-inositol 3-phosphate (1-18:1, 2-18:1) [vacuolar membrane]
   Genes: VPS15 and VPS34
   Evidence: PMID 22345606
   Note: model.S(1658,1543) curated (PR #222)

89. PI 3-P 5-kinase (1-18:1, 2-18:1), vacuolar membrane, EC 2.7.1.150
   0.308214 prot_P34756 [cytoplasm] + H+ [vacuolar membrane] + ATP [vacuolar membrane] + 1-phosphatidyl-1D-myo-inositol 3-phosphate (1-18:1, 2-18:1) [vacuolar membrane] => ADP [vacuolar membrane] + 1-phosphatidyl-1D-myo-inositol 3,5-bisphosphate (1-18:1, 2-18:1) [vacuolar membrane]
   Genes: FAB1
   Evidence: PMID 22345606
   Note: model.S(1658,1567) curated (PR #222)

90. PI 3,5-P2 phosphatase (1-18:1, 2-18:1), vacuolar membrane, EC 3.1.3.-
   0.085841 prot_P34756 [cytoplasm] + 0.0339289 prot_P42837 [cytoplasm] + 0.0183747 prot_P43601 [cytoplasm] + 0.0427304 prot_P53950 [cytoplasm] + 0.033271 prot_Q06708 [cytoplasm] + H2O [vacuolar membrane] + 1-phosphatidyl-1D-myo-inositol 3,5-bisphosphate (1-18:1, 2-18:1) [vacuolar membrane] => phosphate [vacuolar membrane] + 2 H+ [vacuolar membrane] + 1-phosphatidyl-1D-myo-inositol 3-phosphate (1-18:1, 2-18:1) [vacuolar membrane]
   Genes: FAB1 and FIG4 and ATG18 and VAC7 and VAC14
   Evidence: PMID 22345606
   Note: model.S(1658,1897) curated (PR #222)

91. phosphatidylinositol 3-kinase (1-18:1, 2-18:1), vacuolar membrane, EC 2.7.1.137, 2.7.11.1
   288840 prot_P22219 [cytoplasm] + 175210 prot_P22543 [cytoplasm] + 109828 prot_Q02948 [cytoplasm] + 88298.6 prot_Q05919 [cytoplasm] + H+ [vacuolar membrane] + ATP [vacuolar membrane] + 1-phosphatidyl-1D-myo-inositol (1-18:1, 2-18:1) [vacuolar membrane] => ADP [vacuolar membrane] + 1-phosphatidyl-1D-myo-inositol 3-phosphate (1-18:1, 2-18:1) [vacuolar membrane]
   Genes: VPS15 and VPS34 and VPS30 and VPS38
   Evidence: PMID 22345606
   Note: model.S(1658,1543) curated (PR #222)

92. phosphatidylinositol 3-kinase (1-18:1, 2-18:1), vacuolar membrane, EC 2.7.1.137, 2.7.11.1
   288840 prot_P22219 [cytoplasm] + 175210 prot_P22543 [cytoplasm] + 70232.6 prot_P38270 [cytoplasm] + 109828 prot_Q02948 [cytoplasm] + 90191 prot_Q05789 [cytoplasm] + H+ [vacuolar membrane] + ATP [vacuolar membrane] + 1-phosphatidyl-1D-myo-inositol (1-18:1, 2-18:1) [vacuolar membrane] => ADP [vacuolar membrane] + 1-phosphatidyl-1D-myo-inositol 3-phosphate (1-18:1, 2-18:1) [vacuolar membrane]
   Genes: VPS15 and VPS34 and ATG14 and VPS30 and ATG38
   Evidence: PMID 22345606
   Note: model.S(1658,1543) curated (PR #222)

93. PI 4,5-P2 phospholipase C (1-16:0, 2-16:1), cytoplasm, EC 3.1.4.11
   0.0321987 prot_P32383 + H2O + 1-phosphatidyl-1D-myo-inositol 4,5-bisphosphate (1-16:0, 2-16:1) => 6 H+ + diglyceride (1-16:0, 2-16:1) + 1D-myo-inositol 1,4,5-trisphosphate  (cytoplasm)
   Genes: PLC1
   Evidence: PMID 17382260
   Note: model.S(601,1756) curated (PR #222)

94. PI 4,5-P2 phospholipase C (1-16:1, 2-16:1), cytoplasm, EC 3.1.4.11
   0.0321987 prot_P32383 + H2O + 1-phosphatidyl-1D-myo-inositol 4,5-bisphosphate (1-16:1, 2-16:1) => 6 H+ + 1D-myo-inositol 1,4,5-trisphosphate + diglyceride (1-16:1, 2-16:1)  (cytoplasm)
   Genes: PLC1
   Evidence: PMID 17382260
   Note: model.S(601,1757) curated (PR #222)

95. PI 4,5-P2 phospholipase C (1-18:0, 2-16:1), cytoplasm, EC 3.1.4.11
   0.0321987 prot_P32383 + H2O + 1-phosphatidyl-1D-myo-inositol 4,5-bisphosphate (1-18:0, 2-16:1) => 6 H+ + 1D-myo-inositol 1,4,5-trisphosphate + diglyceride (1-18:0, 2-16:1)  (cytoplasm)
   Genes: PLC1
   Evidence: PMID 17382260
   Note: model.S(601,1758) curated (PR #222)

96. PI 4,5-P2 phospholipase C (1-18:1, 2-16:1), cytoplasm, EC 3.1.4.11
   0.0321987 prot_P32383 + H2O + 1-phosphatidyl-1D-myo-inositol 4,5-bisphosphate (1-18:1, 2-16:1) => 6 H+ + 1D-myo-inositol 1,4,5-trisphosphate + diglyceride (1-18:1, 2-16:1)  (cytoplasm)
   Genes: PLC1
   Evidence: PMID 17382260
   Note: model.S(601,1759) curated (PR #222)

97. PI 4,5-P2 phospholipase C (1-16:0, 2-18:1), cytoplasm, EC 3.1.4.11
   0.0321987 prot_P32383 + H2O + 1-phosphatidyl-1D-myo-inositol 4,5-bisphosphate (1-16:0, 2-18:1) => 6 H+ + 1D-myo-inositol 1,4,5-trisphosphate + diglyceride (1-16:0, 2-18:1)  (cytoplasm)
   Genes: PLC1
   Evidence: PMID 17382260
   Note: model.S(601,1760) curated (PR #222)

98. PI 4,5-P2 phospholipase C (1-16:1, 2-18:1), cytoplasm, EC 3.1.4.11
   0.0321987 prot_P32383 + H2O + 1-phosphatidyl-1D-myo-inositol 4,5-bisphosphate (1-16:1, 2-18:1) => 6 H+ + 1D-myo-inositol 1,4,5-trisphosphate + diglyceride (1-16:1, 2-18:1)  (cytoplasm)
   Genes: PLC1
   Evidence: PMID 17382260
   Note: model.S(601,1761) curated (PR #222)

99. PI 4,5-P2 phospholipase C (1-18:0, 2-18:1), cytoplasm, EC 3.1.4.11
   0.0321987 prot_P32383 + H2O + 1-phosphatidyl-1D-myo-inositol 4,5-bisphosphate (1-18:0, 2-18:1) => 6 H+ + 1D-myo-inositol 1,4,5-trisphosphate + diglyceride (1-18:0, 2-18:1)  (cytoplasm)
   Genes: PLC1
   Evidence: PMID 17382260
   Note: model.S(601,1762) curated (PR #222)

100. PI 4,5-P2 phospholipase C (1-18:1, 2-18:1), cytoplasm, EC 3.1.4.11
   0.0321987 prot_P32383 + H2O + 1-phosphatidyl-1D-myo-inositol 4,5-bisphosphate (1-18:1, 2-18:1) => 6 H+ + 1D-myo-inositol 1,4,5-trisphosphate + diglyceride (1-18:1, 2-18:1)  (cytoplasm)
   Genes: PLC1
   Evidence: PMID 17382260
   Note: model.S(601,1763) curated (PR #222)

101. PI 3-P phosphatase (1-16:0, 2-16:1), ER membrane, EC 3.1.3.-
   0.0237178 prot_P32368 [cytoplasm] + H2O [endoplasmic reticulum membrane] + 1-phosphatidyl-1D-myo-inositol 3-phosphate (1-16:0, 2-16:1) [endoplasmic reticulum membrane] => 2 H+ [endoplasmic reticulum membrane] + phosphate [endoplasmic reticulum membrane] + 1-phosphatidyl-1D-myo-inositol (1-16:0, 2-16:1) [endoplasmic reticulum membrane]
   Genes: SAC1
   Evidence: PMID 22345606
   Note: model.S(1281,1802) curated (PR #222)

102. PI 3-P phosphatase (1-16:1, 2-16:1), ER membrane, EC 3.1.3.-
   0.0237178 prot_P32368 [cytoplasm] + H2O [endoplasmic reticulum membrane] + 1-phosphatidyl-1D-myo-inositol 3-phosphate (1-16:1, 2-16:1) [endoplasmic reticulum membrane] => 2 H+ [endoplasmic reticulum membrane] + phosphate [endoplasmic reticulum membrane] + 1-phosphatidyl-1D-myo-inositol (1-16:1, 2-16:1) [endoplasmic reticulum membrane]
   Genes: SAC1
   Evidence: PMID 22345606
   Note: model.S(1281,1803) curated (PR #222)

103. PI 3-P phosphatase (1-18:0, 2-16:1), ER membrane, EC 3.1.3.-
   0.0237178 prot_P32368 [cytoplasm] + H2O [endoplasmic reticulum membrane] + 1-phosphatidyl-1D-myo-inositol 3-phosphate (1-18:0, 2-16:1) [endoplasmic reticulum membrane] => 2 H+ [endoplasmic reticulum membrane] + phosphate [endoplasmic reticulum membrane] + 1-phosphatidyl-1D-myo-inositol (1-18:0, 2-16:1) [endoplasmic reticulum membrane]
   Genes: SAC1
   Evidence: PMID 22345606
   Note: model.S(1281,1804) curated (PR #222)

104. PI 3-P phosphatase (1-18:1, 2-16:1), ER membrane, EC 3.1.3.-
   0.0237178 prot_P32368 [cytoplasm] + H2O [endoplasmic reticulum membrane] + 1-phosphatidyl-1D-myo-inositol 3-phosphate (1-18:1, 2-16:1) [endoplasmic reticulum membrane] => 2 H+ [endoplasmic reticulum membrane] + phosphate [endoplasmic reticulum membrane] + 1-phosphatidyl-1D-myo-inositol (1-18:1, 2-16:1) [endoplasmic reticulum membrane]
   Genes: SAC1
   Evidence: PMID 22345606
   Note: model.S(1281,1805) curated (PR #222)

105. PI 3-P phosphatase (1-16:0, 2-18:1), ER membrane, EC 3.1.3.-
   0.0237178 prot_P32368 [cytoplasm] + H2O [endoplasmic reticulum membrane] + 1-phosphatidyl-1D-myo-inositol 3-phosphate (1-16:0, 2-18:1) [endoplasmic reticulum membrane] => 2 H+ [endoplasmic reticulum membrane] + phosphate [endoplasmic reticulum membrane] + 1-phosphatidyl-1D-myo-inositol (1-16:0, 2-18:1) [endoplasmic reticulum membrane]
   Genes: SAC1
   Evidence: PMID 22345606
   Note: model.S(1281,1806) curated (PR #222)

106. PI 3-P phosphatase (1-16:1, 2-18:1), ER membrane, EC 3.1.3.-
   0.0237178 prot_P32368 [cytoplasm] + H2O [endoplasmic reticulum membrane] + 1-phosphatidyl-1D-myo-inositol 3-phosphate (1-16:1, 2-18:1) [endoplasmic reticulum membrane] => 2 H+ [endoplasmic reticulum membrane] + phosphate [endoplasmic reticulum membrane] + 1-phosphatidyl-1D-myo-inositol (1-16:1, 2-18:1) [endoplasmic reticulum membrane]
   Genes: SAC1
   Evidence: PMID 22345606
   Note: model.S(1281,1807) curated (PR #222)

107. PI 3-P phosphatase (1-18:0, 2-18:1), ER membrane, EC 3.1.3.-
   0.0237178 prot_P32368 [cytoplasm] + H2O [endoplasmic reticulum membrane] + 1-phosphatidyl-1D-myo-inositol 3-phosphate (1-18:0, 2-18:1) [endoplasmic reticulum membrane] => 2 H+ [endoplasmic reticulum membrane] + phosphate [endoplasmic reticulum membrane] + 1-phosphatidyl-1D-myo-inositol (1-18:0, 2-18:1) [endoplasmic reticulum membrane]
   Genes: SAC1
   Evidence: PMID 22345606
   Note: model.S(1281,1808) curated (PR #222)

108. PI 3-P phosphatase (1-18:1, 2-18:1), ER membrane, EC 3.1.3.-
   0.0237178 prot_P32368 [cytoplasm] + H2O [endoplasmic reticulum membrane] + 1-phosphatidyl-1D-myo-inositol 3-phosphate (1-18:1, 2-18:1) [endoplasmic reticulum membrane] => 2 H+ [endoplasmic reticulum membrane] + phosphate [endoplasmic reticulum membrane] + 1-phosphatidyl-1D-myo-inositol (1-18:1, 2-18:1) [endoplasmic reticulum membrane]
   Genes: SAC1
   Evidence: PMID 22345606
   Note: model.S(1281,1809) curated (PR #222)

109. PI 3-P phosphatase (1-16:0, 2-16:1), Golgi membrane, EC 3.1.3.-
   0.0237178 prot_P32368 [cytoplasm] + H2O [Golgi membrane] + 1-phosphatidyl-1D-myo-inositol 3-phosphate (1-16:0, 2-16:1) [Golgi membrane] => phosphate [Golgi membrane] + 2 H+ [Golgi membrane] + 1-phosphatidyl-1D-myo-inositol (1-16:0, 2-16:1) [Golgi membrane]
   Genes: SAC1
   Evidence: PMID 22345606
   Note: model.S(1640,1810) curated (PR #222)

110. phosphatidylinositol 4-kinase (1-16:0, 2-16:1), Golgi membrane, EC 2.7.1.67
   12.026 prot_P39104 [cytoplasm] + 2.20728 prot_Q06389 [cytoplasm] + H+ [Golgi membrane] + 1-phosphatidyl-1D-myo-inositol (1-16:0, 2-16:1) [Golgi membrane] + ATP [Golgi membrane] => ADP [Golgi membrane] + 1-phosphatidyl-1D-myo-inositol 4-phosphate (1-16:0, 2-16:1) [Golgi membrane]
   Genes: FRQ1 and PIK1
   Evidence: PMID 22345606
   Note: model.S(1640,1520) curated (PR #222)

111. PI 4-P phosphatase (1-16:0, 2-16:1), Golgi membrane, EC 3.1.3.-
   0.0237178 prot_P32368 [cytoplasm] + H2O [Golgi membrane] + 1-phosphatidyl-1D-myo-inositol 4-phosphate (1-16:0, 2-16:1) [Golgi membrane] => phosphate [Golgi membrane] + 2 H+ [Golgi membrane] + 1-phosphatidyl-1D-myo-inositol (1-16:0, 2-16:1) [Golgi membrane]
   Genes: SAC1
   Evidence: PMID 22345606
   Note: model.S(1640,1842) curated (PR #222)

112. PI 3-P phosphatase (1-16:1, 2-16:1), Golgi membrane, EC 3.1.3.-
   0.0237178 prot_P32368 [cytoplasm] + H2O [Golgi membrane] + 1-phosphatidyl-1D-myo-inositol 3-phosphate (1-16:1, 2-16:1) [Golgi membrane] => phosphate [Golgi membrane] + 2 H+ [Golgi membrane] + 1-phosphatidyl-1D-myo-inositol (1-16:1, 2-16:1) [Golgi membrane]
   Genes: SAC1
   Evidence: PMID 22345606
   Note: model.S(1640,1811) curated (PR #222)

113. phosphatidylinositol 4-kinase (1-16:1, 2-16:1), Golgi membrane, EC 2.7.1.67
   12.026 prot_P39104 [cytoplasm] + 2.20728 prot_Q06389 [cytoplasm] + H+ [Golgi membrane] + ATP [Golgi membrane] + 1-phosphatidyl-1D-myo-inositol (1-16:1, 2-16:1) [Golgi membrane] => ADP [Golgi membrane] + 1-phosphatidyl-1D-myo-inositol 4-phosphate (1-16:1, 2-16:1) [Golgi membrane]
   Genes: FRQ1 and PIK1
   Evidence: PMID 22345606
   Note: model.S(1640,1521) curated (PR #222)

114. PI 4-P phosphatase (1-16:1, 2-16:1), Golgi membrane, EC 3.1.3.-
   0.0237178 prot_P32368 [cytoplasm] + H2O [Golgi membrane] + 1-phosphatidyl-1D-myo-inositol 4-phosphate (1-16:1, 2-16:1) [Golgi membrane] => phosphate [Golgi membrane] + 2 H+ [Golgi membrane] + 1-phosphatidyl-1D-myo-inositol (1-16:1, 2-16:1) [Golgi membrane]
   Genes: SAC1
   Evidence: PMID 22345606
   Note: model.S(1640,1843) curated (PR #222)

115. PI 3-P phosphatase (1-18:0, 2-16:1), Golgi membrane, EC 3.1.3.-
   0.0237178 prot_P32368 [cytoplasm] + H2O [Golgi membrane] + 1-phosphatidyl-1D-myo-inositol 3-phosphate (1-18:0, 2-16:1) [Golgi membrane] => phosphate [Golgi membrane] + 2 H+ [Golgi membrane] + 1-phosphatidyl-1D-myo-inositol (1-18:0, 2-16:1) [Golgi membrane]
   Genes: SAC1
   Evidence: PMID 22345606
   Note: model.S(1640,1812) curated (PR #222)

116. phosphatidylinositol 4-kinase (1-18:0, 2-16:1), Golgi membrane, EC 2.7.1.67
   12.026 prot_P39104 [cytoplasm] + 2.20728 prot_Q06389 [cytoplasm] + H+ [Golgi membrane] + ATP [Golgi membrane] + 1-phosphatidyl-1D-myo-inositol (1-18:0, 2-16:1) [Golgi membrane] => ADP [Golgi membrane] + 1-phosphatidyl-1D-myo-inositol 4-phosphate (1-18:0, 2-16:1) [Golgi membrane]
   Genes: FRQ1 and PIK1
   Evidence: PMID 22345606
   Note: model.S(1640,1522) curated (PR #222)

117. PI 4-P phosphatase (1-18:0, 2-16:1), Golgi membrane, EC 3.1.3.-
   0.0237178 prot_P32368 [cytoplasm] + H2O [Golgi membrane] + 1-phosphatidyl-1D-myo-inositol 4-phosphate (1-18:0, 2-16:1) [Golgi membrane] => phosphate [Golgi membrane] + 2 H+ [Golgi membrane] + 1-phosphatidyl-1D-myo-inositol (1-18:0, 2-16:1) [Golgi membrane]
   Genes: SAC1
   Evidence: PMID 22345606
   Note: model.S(1640,1844) curated (PR #222)

118. PI 3-P phosphatase (1-18:1, 2-16:1), Golgi membrane, EC 3.1.3.-
   0.0237178 prot_P32368 [cytoplasm] + H2O [Golgi membrane] + 1-phosphatidyl-1D-myo-inositol 3-phosphate (1-18:1, 2-16:1) [Golgi membrane] => phosphate [Golgi membrane] + 2 H+ [Golgi membrane] + 1-phosphatidyl-1D-myo-inositol (1-18:1, 2-16:1) [Golgi membrane]
   Genes: SAC1
   Evidence: PMID 22345606
   Note: model.S(1640,1813) curated (PR #222)

119. phosphatidylinositol 4-kinase (1-18:1, 2-16:1), Golgi membrane, EC 2.7.1.67
   12.026 prot_P39104 [cytoplasm] + 2.20728 prot_Q06389 [cytoplasm] + H+ [Golgi membrane] + ATP [Golgi membrane] + 1-phosphatidyl-1D-myo-inositol (1-18:1, 2-16:1) [Golgi membrane] => ADP [Golgi membrane] + 1-phosphatidyl-1D-myo-inositol 4-phosphate (1-18:1, 2-16:1) [Golgi membrane]
   Genes: FRQ1 and PIK1
   Evidence: PMID 22345606
   Note: model.S(1640,1523) curated (PR #222)

120. PI 4-P phosphatase (1-18:1, 2-16:1), Golgi membrane, EC 3.1.3.-
   0.0237178 prot_P32368 [cytoplasm] + H2O [Golgi membrane] + 1-phosphatidyl-1D-myo-inositol 4-phosphate (1-18:1, 2-16:1) [Golgi membrane] => phosphate [Golgi membrane] + 2 H+ [Golgi membrane] + 1-phosphatidyl-1D-myo-inositol (1-18:1, 2-16:1) [Golgi membrane]
   Genes: SAC1
   Evidence: PMID 22345606
   Note: model.S(1640,1845) curated (PR #222)

121. PI 3-P phosphatase (1-16:0, 2-18:1), Golgi membrane, EC 3.1.3.-
   0.0237178 prot_P32368 [cytoplasm] + H2O [Golgi membrane] + 1-phosphatidyl-1D-myo-inositol 3-phosphate (1-16:0, 2-18:1) [Golgi membrane] => phosphate [Golgi membrane] + 2 H+ [Golgi membrane] + 1-phosphatidyl-1D-myo-inositol (1-16:0, 2-18:1) [Golgi membrane]
   Genes: SAC1
   Evidence: PMID 22345606
   Note: model.S(1640,1814) curated (PR #222)

122. phosphatidylinositol 4-kinase (1-16:0, 2-18:1), Golgi membrane, EC 2.7.1.67
   12.026 prot_P39104 [cytoplasm] + 2.20728 prot_Q06389 [cytoplasm] + H+ [Golgi membrane] + ATP [Golgi membrane] + 1-phosphatidyl-1D-myo-inositol (1-16:0, 2-18:1) [Golgi membrane] => ADP [Golgi membrane] + 1-phosphatidyl-1D-myo-inositol 4-phosphate (1-16:0, 2-18:1) [Golgi membrane]
   Genes: FRQ1 and PIK1
   Evidence: PMID 22345606
   Note: model.S(1640,1524) curated (PR #222)

123. PI 4-P phosphatase (1-16:0, 2-18:1), Golgi membrane, EC 3.1.3.-
   0.0237178 prot_P32368 [cytoplasm] + H2O [Golgi membrane] + 1-phosphatidyl-1D-myo-inositol 4-phosphate (1-16:0, 2-18:1) [Golgi membrane] => phosphate [Golgi membrane] + 2 H+ [Golgi membrane] + 1-phosphatidyl-1D-myo-inositol (1-16:0, 2-18:1) [Golgi membrane]
   Genes: SAC1
   Evidence: PMID 22345606
   Note: model.S(1640,1846) curated (PR #222)

124. PI 3-P phosphatase (1-16:1, 2-18:1), Golgi membrane, EC 3.1.3.-
   0.0237178 prot_P32368 [cytoplasm] + H2O [Golgi membrane] + 1-phosphatidyl-1D-myo-inositol 3-phosphate (1-16:1, 2-18:1) [Golgi membrane] => phosphate [Golgi membrane] + 2 H+ [Golgi membrane] + 1-phosphatidyl-1D-myo-inositol (1-16:1, 2-18:1) [Golgi membrane]
   Genes: SAC1
   Evidence: PMID 22345606
   Note: model.S(1640,1815) curated (PR #222)

125. phosphatidylinositol 4-kinase (1-16:1, 2-18:1), Golgi membrane, EC 2.7.1.67
   12.026 prot_P39104 [cytoplasm] + 2.20728 prot_Q06389 [cytoplasm] + H+ [Golgi membrane] + ATP [Golgi membrane] + 1-phosphatidyl-1D-myo-inositol (1-16:1, 2-18:1) [Golgi membrane] => ADP [Golgi membrane] + 1-phosphatidyl-1D-myo-inositol 4-phosphate (1-16:1, 2-18:1) [Golgi membrane]
   Genes: FRQ1 and PIK1
   Evidence: PMID 22345606
   Note: model.S(1640,1525) curated (PR #222)

126. PI 4-P phosphatase (1-16:1, 2-18:1), Golgi membrane, EC 3.1.3.-
   0.0237178 prot_P32368 [cytoplasm] + H2O [Golgi membrane] + 1-phosphatidyl-1D-myo-inositol 4-phosphate (1-16:1, 2-18:1) [Golgi membrane] => phosphate [Golgi membrane] + 2 H+ [Golgi membrane] + 1-phosphatidyl-1D-myo-inositol (1-16:1, 2-18:1) [Golgi membrane]
   Genes: SAC1
   Evidence: PMID 22345606
   Note: model.S(1640,1847) curated (PR #222)

127. PI 3-P phosphatase (1-18:0, 2-18:1), Golgi membrane, EC 3.1.3.-
   0.0237178 prot_P32368 [cytoplasm] + H2O [Golgi membrane] + 1-phosphatidyl-1D-myo-inositol 3-phosphate (1-18:0, 2-18:1) [Golgi membrane] => phosphate [Golgi membrane] + 2 H+ [Golgi membrane] + 1-phosphatidyl-1D-myo-inositol (1-18:0, 2-18:1) [Golgi membrane]
   Genes: SAC1
   Evidence: PMID 22345606
   Note: model.S(1640,1816) curated (PR #222)

128. phosphatidylinositol 4-kinase (1-18:0, 2-18:1), Golgi membrane, EC 2.7.1.67
   12.026 prot_P39104 [cytoplasm] + 2.20728 prot_Q06389 [cytoplasm] + H+ [Golgi membrane] + ATP [Golgi membrane] + 1-phosphatidyl-1D-myo-inositol (1-18:0, 2-18:1) [Golgi membrane] => ADP [Golgi membrane] + 1-phosphatidyl-1D-myo-inositol 4-phosphate (1-18:0, 2-18:1) [Golgi membrane]
   Genes: FRQ1 and PIK1
   Evidence: PMID 22345606
   Note: model.S(1640,1526) curated (PR #222)

129. PI 4-P phosphatase (1-18:0, 2-18:1), Golgi membrane, EC 3.1.3.-
   0.0237178 prot_P32368 [cytoplasm] + H2O [Golgi membrane] + 1-phosphatidyl-1D-myo-inositol 4-phosphate (1-18:0, 2-18:1) [Golgi membrane] => phosphate [Golgi membrane] + 2 H+ [Golgi membrane] + 1-phosphatidyl-1D-myo-inositol (1-18:0, 2-18:1) [Golgi membrane]
   Genes: SAC1
   Evidence: PMID 22345606
   Note: model.S(1640,1848) curated (PR #222)

130. PI 3-P phosphatase (1-18:1, 2-18:1), Golgi membrane, EC 3.1.3.-
   0.0237178 prot_P32368 [cytoplasm] + H2O [Golgi membrane] + 1-phosphatidyl-1D-myo-inositol 3-phosphate (1-18:1, 2-18:1) [Golgi membrane] => phosphate [Golgi membrane] + 2 H+ [Golgi membrane] + 1-phosphatidyl-1D-myo-inositol (1-18:1, 2-18:1) [Golgi membrane]
   Genes: SAC1
   Evidence: PMID 22345606
   Note: model.S(1640,1817) curated (PR #222)

131. phosphatidylinositol 4-kinase (1-18:1, 2-18:1), Golgi membrane, EC 2.7.1.67
   12.026 prot_P39104 [cytoplasm] + 2.20728 prot_Q06389 [cytoplasm] + H+ [Golgi membrane] + ATP [Golgi membrane] + 1-phosphatidyl-1D-myo-inositol (1-18:1, 2-18:1) [Golgi membrane] => ADP [Golgi membrane] + 1-phosphatidyl-1D-myo-inositol 4-phosphate (1-18:1, 2-18:1) [Golgi membrane]
   Genes: FRQ1 and PIK1
   Evidence: PMID 22345606
   Note: model.S(1640,1527) curated (PR #222)

132. PI 4-P phosphatase (1-18:1, 2-18:1), Golgi membrane, EC 3.1.3.-
   0.0237178 prot_P32368 [cytoplasm] + H2O [Golgi membrane] + 1-phosphatidyl-1D-myo-inositol 4-phosphate (1-18:1, 2-18:1) [Golgi membrane] => phosphate [Golgi membrane] + 2 H+ [Golgi membrane] + 1-phosphatidyl-1D-myo-inositol (1-18:1, 2-18:1) [Golgi membrane]
   Genes: SAC1
   Evidence: PMID 22345606
   Note: model.S(1640,1849) curated (PR #222)

133. PI 3,5-P2 phosphatase (1-16:0, 2-16:1), cell envelope, EC 3.1.3.-, 3.1.3.36
   3.36694 prot_P50942 [cytoplasm] + H2O [cell envelope] + 1-phosphatidyl-1D-myo-inositol 3,5-bisphosphate (1-16:0, 2-16:1) [cell envelope] => 2 H+ [cell envelope] + 1-phosphatidyl-1D-myo-inositol 3-phosphate (1-16:0, 2-16:1) [cell envelope] + phosphate [cell envelope]
   Genes: INP52
   Evidence: PMID 22345606
   Note: model.S(600,1850) curated (PR #222)

134. PI 3-P phosphatase (1-16:0, 2-16:1), cell envelope, EC 3.1.3.-, 3.1.3.36
   3.36694 prot_P50942 [cytoplasm] + H2O [cell envelope] + 1-phosphatidyl-1D-myo-inositol 3-phosphate (1-16:0, 2-16:1) [cell envelope] => 2 H+ [cell envelope] + 1-phosphatidyl-1D-myo-inositol (1-16:0, 2-16:1) [cell envelope] + phosphate [cell envelope]
   Genes: INP52
   Evidence: PMID 22345606
   Note: model.S(600,1786) curated (PR #222)

135. phosphatidylinositol 4-kinase (1-16:0, 2-16:1), cell envelope, EC 2.7.1.67
   7.04142 prot_P42951 [cytoplasm] + H+ [cell envelope] + ATP [cell envelope] + 1-phosphatidyl-1D-myo-inositol (1-16:0, 2-16:1) [cell envelope] => ADP [cell envelope] + 1-phosphatidyl-1D-myo-inositol 4-phosphate (1-16:0, 2-16:1) [cell envelope]
   Genes: LSB6
   Evidence: PMID 22345606
   Note: model.S(600,1504) curated (PR #222)

136. PI 4-P 5-kinase (1-16:0, 2-16:1), cell envelope, EC 2.7.1.68
   13.8672 prot_P38994 [cytoplasm] + H+ [cell envelope] + ATP [cell envelope] + 1-phosphatidyl-1D-myo-inositol 4-phosphate (1-16:0, 2-16:1) [cell envelope] => ADP [cell envelope] + 1-phosphatidyl-1D-myo-inositol 4,5-bisphosphate (1-16:0, 2-16:1) [cell envelope]
   Genes: MSS4
   Evidence: PMID 22345606
   Note: model.S(600,1552) curated (PR #222)

137. PI 4,5-P2 phosphatase (1-16:0, 2-16:1), cell envelope, EC 3.1.3.-, 3.1.3.36
   2.73813 prot_P40559 [cytoplasm] + 1-phosphatidyl-1D-myo-inositol 4,5-bisphosphate (1-16:0, 2-16:1) [cell envelope] + H2O [cell envelope] => 2 H+ [cell envelope] + 1-phosphatidyl-1D-myo-inositol 4-phosphate (1-16:0, 2-16:1) [cell envelope] + phosphate [cell envelope]
   Genes: INP51
   Evidence: PMID 22345606
   Note: model.S(600,1866) curated (PR #222)

138. PI 4-P phosphatase (1-16:0, 2-16:1), cell envelope, EC 3.1.3.-, 3.1.3.36
   3.36694 prot_P50942 [cytoplasm] + 1-phosphatidyl-1D-myo-inositol 4-phosphate (1-16:0, 2-16:1) [cell envelope] + H2O [cell envelope] => 2 H+ [cell envelope] + 1-phosphatidyl-1D-myo-inositol (1-16:0, 2-16:1) [cell envelope] + phosphate [cell envelope]
   Genes: INP52
   Evidence: PMID 22345606
   Note: model.S(600,1818) curated (PR #222)

139. phosphatidylinositol 4-kinase (1-16:0, 2-16:1), cell envelope, EC 2.7.1.67
   21.521 prot_P37297 [cytoplasm] + H+ [cell envelope] + ATP [cell envelope] + 1-phosphatidyl-1D-myo-inositol (1-16:0, 2-16:1) [cell envelope] => ADP [cell envelope] + 1-phosphatidyl-1D-myo-inositol 4-phosphate (1-16:0, 2-16:1) [cell envelope]
   Genes: STT4
   Evidence: PMID 22345606
   Note: model.S(600,1504) curated (PR #222)

140. PI 4-P phosphatase (1-16:0, 2-16:1), cell envelope, EC 3.1.3.-, 3.1.3.36
   3.14588 prot_Q12271 [cytoplasm] + 1-phosphatidyl-1D-myo-inositol 4-phosphate (1-16:0, 2-16:1) [cell envelope] + H2O [cell envelope] => 2 H+ [cell envelope] + 1-phosphatidyl-1D-myo-inositol (1-16:0, 2-16:1) [cell envelope] + phosphate [cell envelope]
   Genes: INP53
   Evidence: PMID 22345606
   Note: model.S(600,1818) curated (PR #222)

141. PI 4,5-P2 phosphatase (1-16:0, 2-16:1), cell envelope, EC 3.1.3.-, 3.1.3.36
   3.36694 prot_P50942 [cytoplasm] + 1-phosphatidyl-1D-myo-inositol 4,5-bisphosphate (1-16:0, 2-16:1) [cell envelope] + H2O [cell envelope] => 2 H+ [cell envelope] + 1-phosphatidyl-1D-myo-inositol 4-phosphate (1-16:0, 2-16:1) [cell envelope] + phosphate [cell envelope]
   Genes: INP52
   Evidence: PMID 22345606
   Note: model.S(600,1866) curated (PR #222)

142. PI 4,5-P2 phosphatase (1-16:0, 2-16:1), cell envelope, EC 3.1.3.-, 3.1.3.36
   3.14588 prot_Q12271 [cytoplasm] + 1-phosphatidyl-1D-myo-inositol 4,5-bisphosphate (1-16:0, 2-16:1) [cell envelope] + H2O [cell envelope] => 2 H+ [cell envelope] + 1-phosphatidyl-1D-myo-inositol 4-phosphate (1-16:0, 2-16:1) [cell envelope] + phosphate [cell envelope]
   Genes: INP53
   Evidence: PMID 22345606
   Note: model.S(600,1866) curated (PR #222)

143. PI 3-P phosphatase (1-16:0, 2-16:1), cell envelope, EC 3.1.3.-, 3.1.3.36
   3.14588 prot_Q12271 [cytoplasm] + H2O [cell envelope] + 1-phosphatidyl-1D-myo-inositol 3-phosphate (1-16:0, 2-16:1) [cell envelope] => 2 H+ [cell envelope] + 1-phosphatidyl-1D-myo-inositol (1-16:0, 2-16:1) [cell envelope] + phosphate [cell envelope]
   Genes: INP53
   Evidence: PMID 22345606
   Note: model.S(600,1786) curated (PR #222)

144. PI 3,5-P2 phosphatase (1-16:0, 2-16:1), cell envelope, EC 3.1.3.-, 3.1.3.36
   3.14588 prot_Q12271 [cytoplasm] + H2O [cell envelope] + 1-phosphatidyl-1D-myo-inositol 3,5-bisphosphate (1-16:0, 2-16:1) [cell envelope] => 2 H+ [cell envelope] + 1-phosphatidyl-1D-myo-inositol 3-phosphate (1-16:0, 2-16:1) [cell envelope] + phosphate [cell envelope]
   Genes: INP53
   Evidence: PMID 22345606
   Note: model.S(600,1850) curated (PR #222)

145. PI 3,5-P2 phosphatase (1-16:1, 2-16:1), cell envelope, EC 3.1.3.-, 3.1.3.36
   3.36694 prot_P50942 [cytoplasm] + H2O [cell envelope] + 1-phosphatidyl-1D-myo-inositol 3,5-bisphosphate (1-16:1, 2-16:1) [cell envelope] => 2 H+ [cell envelope] + phosphate [cell envelope] + 1-phosphatidyl-1D-myo-inositol 3-phosphate (1-16:1, 2-16:1) [cell envelope]
   Genes: INP52
   Evidence: PMID 22345606
   Note: model.S(600,1851) curated (PR #222)

146. PI 3-P phosphatase (1-16:1, 2-16:1), cell envelope, EC 3.1.3.-, 3.1.3.36
   3.36694 prot_P50942 [cytoplasm] + H2O [cell envelope] + 1-phosphatidyl-1D-myo-inositol 3-phosphate (1-16:1, 2-16:1) [cell envelope] => 2 H+ [cell envelope] + 1-phosphatidyl-1D-myo-inositol (1-16:1, 2-16:1) [cell envelope] + phosphate [cell envelope]
   Genes: INP52
   Evidence: PMID 22345606
   Note: model.S(600,1787) curated (PR #222)

147. phosphatidylinositol 4-kinase (1-16:1, 2-16:1), cell envelope, EC 2.7.1.67
   7.04142 prot_P42951 [cytoplasm] + H+ [cell envelope] + ATP [cell envelope] + 1-phosphatidyl-1D-myo-inositol (1-16:1, 2-16:1) [cell envelope] => ADP [cell envelope] + 1-phosphatidyl-1D-myo-inositol 4-phosphate (1-16:1, 2-16:1) [cell envelope]
   Genes: LSB6
   Evidence: PMID 22345606
   Note: model.S(600,1505) curated (PR #222)

148. PI 4-P 5-kinase (1-16:1, 2-16:1), cell envelope, EC 2.7.1.68
   13.8672 prot_P38994 [cytoplasm] + H+ [cell envelope] + ATP [cell envelope] + 1-phosphatidyl-1D-myo-inositol 4-phosphate (1-16:1, 2-16:1) [cell envelope] => ADP [cell envelope] + 1-phosphatidyl-1D-myo-inositol 4,5-bisphosphate (1-16:1, 2-16:1) [cell envelope]
   Genes: MSS4
   Evidence: PMID 22345606
   Note: model.S(600,1553) curated (PR #222)

149. PI 4,5-P2 phosphatase (1-16:1, 2-16:1), cell envelope, EC 3.1.3.-, 3.1.3.36
   2.73813 prot_P40559 [cytoplasm] + 1-phosphatidyl-1D-myo-inositol 4,5-bisphosphate (1-16:1, 2-16:1) [cell envelope] + H2O [cell envelope] => 2 H+ [cell envelope] + 1-phosphatidyl-1D-myo-inositol 4-phosphate (1-16:1, 2-16:1) [cell envelope] + phosphate [cell envelope]
   Genes: INP51
   Evidence: PMID 22345606
   Note: model.S(600,1867) curated (PR #222)

150. PI 4-P phosphatase (1-16:1, 2-16:1), cell envelope, EC 3.1.3.-, 3.1.3.36
   3.36694 prot_P50942 [cytoplasm] + 1-phosphatidyl-1D-myo-inositol 4-phosphate (1-16:1, 2-16:1) [cell envelope] + H2O [cell envelope] => 2 H+ [cell envelope] + 1-phosphatidyl-1D-myo-inositol (1-16:1, 2-16:1) [cell envelope] + phosphate [cell envelope]
   Genes: INP52
   Evidence: PMID 22345606
   Note: model.S(600,1819) curated (PR #222)

151. phosphatidylinositol 4-kinase (1-16:1, 2-16:1), cell envelope, EC 2.7.1.67
   21.521 prot_P37297 [cytoplasm] + H+ [cell envelope] + ATP [cell envelope] + 1-phosphatidyl-1D-myo-inositol (1-16:1, 2-16:1) [cell envelope] => ADP [cell envelope] + 1-phosphatidyl-1D-myo-inositol 4-phosphate (1-16:1, 2-16:1) [cell envelope]
   Genes: STT4
   Evidence: PMID 22345606
   Note: model.S(600,1505) curated (PR #222)

152. PI 4-P phosphatase (1-16:1, 2-16:1), cell envelope, EC 3.1.3.-, 3.1.3.36
   3.14588 prot_Q12271 [cytoplasm] + 1-phosphatidyl-1D-myo-inositol 4-phosphate (1-16:1, 2-16:1) [cell envelope] + H2O [cell envelope] => 2 H+ [cell envelope] + 1-phosphatidyl-1D-myo-inositol (1-16:1, 2-16:1) [cell envelope] + phosphate [cell envelope]
   Genes: INP53
   Evidence: PMID 22345606
   Note: model.S(600,1819) curated (PR #222)

153. PI 4,5-P2 phosphatase (1-16:1, 2-16:1), cell envelope, EC 3.1.3.-, 3.1.3.36
   3.36694 prot_P50942 [cytoplasm] + 1-phosphatidyl-1D-myo-inositol 4,5-bisphosphate (1-16:1, 2-16:1) [cell envelope] + H2O [cell envelope] => 2 H+ [cell envelope] + 1-phosphatidyl-1D-myo-inositol 4-phosphate (1-16:1, 2-16:1) [cell envelope] + phosphate [cell envelope]
   Genes: INP52
   Evidence: PMID 22345606
   Note: model.S(600,1867) curated (PR #222)

154. PI 4,5-P2 phosphatase (1-16:1, 2-16:1), cell envelope, EC 3.1.3.-, 3.1.3.36
   3.14588 prot_Q12271 [cytoplasm] + 1-phosphatidyl-1D-myo-inositol 4,5-bisphosphate (1-16:1, 2-16:1) [cell envelope] + H2O [cell envelope] => 2 H+ [cell envelope] + 1-phosphatidyl-1D-myo-inositol 4-phosphate (1-16:1, 2-16:1) [cell envelope] + phosphate [cell envelope]
   Genes: INP53
   Evidence: PMID 22345606
   Note: model.S(600,1867) curated (PR #222)

155. PI 3-P phosphatase (1-16:1, 2-16:1), cell envelope, EC 3.1.3.-, 3.1.3.36
   3.14588 prot_Q12271 [cytoplasm] + H2O [cell envelope] + 1-phosphatidyl-1D-myo-inositol 3-phosphate (1-16:1, 2-16:1) [cell envelope] => 2 H+ [cell envelope] + 1-phosphatidyl-1D-myo-inositol (1-16:1, 2-16:1) [cell envelope] + phosphate [cell envelope]
   Genes: INP53
   Evidence: PMID 22345606
   Note: model.S(600,1787) curated (PR #222)

156. PI 3,5-P2 phosphatase (1-16:1, 2-16:1), cell envelope, EC 3.1.3.-, 3.1.3.36
   3.14588 prot_Q12271 [cytoplasm] + H2O [cell envelope] + 1-phosphatidyl-1D-myo-inositol 3,5-bisphosphate (1-16:1, 2-16:1) [cell envelope] => 2 H+ [cell envelope] + phosphate [cell envelope] + 1-phosphatidyl-1D-myo-inositol 3-phosphate (1-16:1, 2-16:1) [cell envelope]
   Genes: INP53
   Evidence: PMID 22345606
   Note: model.S(600,1851) curated (PR #222)